Stanieria-Cyanosphaera (paromita98/RECONSTRUCTION-OF-GENOME-SCALE-METABOLIC-MODEL): 3-chlorotoluene degradation II
Organism: Stanieria cyanosphaera
8 reactions and 3 genes.

reaction | equation | compartment | EC | gene rule | PMID
4-hydroxybenzaldehyde:NAD+ oxidoreductase | H2O + NAD + p-Hydroxybenzaldehyde ⇌ 2 H+ + NADH + 4-Hydroxybenzoate | cytosol | 1.2.1.28 | NC_019748_1_2866411_2867820 | -
Benzaldehyde:NAD+ oxidoreductase | H2O + NAD + Benzaldehyde ⇌ 2 H+ + NADH + Benzoate | cytosol | 1.2.1.28 | NC_019748_1_2866411_2867820 | -
Phenylethylalcohol:NAD+ oxidoreductase | NAD + 2-phenylethanol ⇌ H+ + NADH + alpha-Tolualdehyde | cytosol | 1.1.1.1 | NC_019748_1_3754520_3757081 or NC_019748_1_3991164_3990058 | -
4-Hydroxyphenylethanol:NAD+ oxidoreductase | NAD + Tyrosol ⇌ H+ + NADH + 4-Hydroxyphenylacetaldehyde | cytosol | 1.1.1.1 | NC_019748_1_3754520_3757081 or NC_019748_1_3991164_3990058 | -
p-Methylbenzaldehyde:NADP+ oxidoreductase | H2O + NADP + p-Tolualdehyde ⇌ 2 H+ + NADPH + Toluate | cytosol | 1.2.1.28 | NC_019748_1_2866411_2867820 | -
rxn03934 | H2O + NADP + o-Tolualdehyde ⇌ 2 H+ + NADPH + o-Toluate | cytosol | 1.2.1.28 | NC_019748_1_2866411_2867820 | -
rxn03935 | H2O + NADP + m-Tolualdehyde ⇌ 2 H+ + NADPH + m-toluate | cytosol | 1.2.1.28 | NC_019748_1_2866411_2867820 | -
3-hydroxybenzaldehyde:NAD+ oxidoreductase | H2O + NAD + 3-Hydroxybenzaldehyde ⇌ 2 H+ + NADH + 3-Hydroxybenzoate | cytosol | 1.2.1.28 | NC_019748_1_2866411_2867820 | -